712118.0 (lanl/friendlyNets): genome-scale metabolic model of Actinomyces sp. oral taxon 172
File 712118.0.xml in the GitHub repository lanl/friendlyNets.

The model has 898 reactions, 855 metabolites and 560 genes. Metabolites by compartment: cytosol 767, extracellular space 88.
The model file names no subsystems; reactions are grouped by the subsystem or pathway that their identifiers have in BiGG, VMH, KEGG or MetaCyc, so a group may be only a fragment of its pathway.

Subsystems (reactions, genes):
- Reactions with no subsystem: 184, 170
- Transport: 103, 85
- Exchange and demand reactions: 91, 0
- Purine metabolism: 60, 42
- Pyrimidine metabolism: 38, 28
- Fatty acid biosynthesis: 25, 10
- Porphyrin and chlorophyll metabolism: 21, 11
- Cysteine and methionine metabolism: 18, 15
- Terpenoid backbone biosynthesis: 18, 11
- Phenylalanine, tyrosine and tryptophan biosynthesis: 18, 18
- Glycine, serine and threonine metabolism: 17, 18
- Glycolysis / Gluconeogenesis: 14, 17
- Nicotinate and nicotinamide metabolism: 14, 13
- Arginine and proline metabolism: 12, 8
- Lysine biosynthesis: 12, 10
- Amino sugar and nucleotide sugar metabolism: 12, 10
- Ubiquinone and other terpenoid-quinone biosynthesis: 12, 9
- Folate biosynthesis: 11, 7
- Pantothenate and CoA biosynthesis: 11, 8
- Alanine, aspartate and glutamate metabolism: 11, 16
- Valine, leucine and isoleucine biosynthesis: 10, 9
- Pentose phosphate pathway: 10, 10
- biotin biosynthesis I: 10, 0
- Peptidoglycan biosynthesis: 8, 7
- Starch and sucrose metabolism: 7, 6
- One carbon pool by folate: 7, 5
- molybdenum cofactor biosynthesis: 7, 8
- Citrate cycle (TCA cycle): 6, 5
- Glycerophospholipid metabolism: 6, 6
- Streptomycin biosynthesis: 5, 4
- Fructose and mannose metabolism: 5, 4
- Biotin metabolism: 5, 1
- Galactose metabolism: 5, 6
- superpathway of chorismate metabolism: 4, 3
- Pentose and glucuronate interconversions: 4, 4
- Valine, leucine and isoleucine degradation: 4, 2
- Pyruvate metabolism: 4, 5
- Propanoate metabolism: 3, 5
- D-Glutamine and D-glutamate metabolism: 3, 3
- Vitamin B6 metabolism: 3, 4
- Sulfur metabolism: 3, 1
- Thiamine metabolism: 3, 2
- ubiquinol-8 biosynthesis (eukaryotic): 3, 0
- Histidine metabolism: 2, 2
- glycerol-3-phosphate to cytochrome bo oxidase electron transfer: 2, 3
- Taurine and hypotaurine metabolism: 2, 3
- Phenylalanine metabolism: 2, 3
- Riboflavin metabolism: 2, 1
- Carbon fixation in photosynthetic organisms: 2, 2
- Lipoic acid metabolism: 2, 1
- ATP biosynthesis: 2, 8
- D-Alanine metabolism: 2, 3
- aerobic respiration I (cytochrome c): 2, 4
- Glyoxylate and dicarboxylate metabolism: 2, 2
- Glycerolipid metabolism: 2, 2
- beta-Alanine metabolism: 2, 2
- long-chain fatty acid activation: 2, 6
- bis(guanylyl molybdenum cofactor) biosynthesis: 2, 1
- Nitrogen metabolism: 2, 0
- L-methionine biosynthesis I: 2, 0
- S-adenosyl-L-methionine cycle I: 1, 1
- (aminomethyl)phosphonate degradation: 1, 1
- D-arabinose degradation II: 1, 1
- Inositol phosphate metabolism: 1, 1
- ketogluconate metabolism: 1, 1
- L-lysine biosynthesis I: 1, 1
- glycerol degradation I: 1, 1
- superoxide radicals degradation: 1, 1
- Methane metabolism: 1, 1
- Aminoacyl-tRNA biosynthesis: 1, 1
- glycerol degradation V: 1, 5
- Glutathione metabolism: 1, 5
- heterolactic fermentation: 1, 1
- Tyrosine metabolism: 1, 1
- Butanoate metabolism: 1, 6
- acetoin degradation: 1, 1
- ophiobolin F biosynthesis: 1, 1
- enterobacterial common antigen biosynthesis: 1, 1
- pyruvate to cytochrome bo oxidase electron transfer: 1, 1
- Aminobenzoate degradation: 1, 1
- superpathway of histidine, purine, and pyrimidine biosynthesis: 1, 1
- superpathway of purine nucleotides de novo biosynthesis II: 1, 1
- pentose phosphate pathway (oxidative branch) I: 1, 1
- guanylyl molybdenum cofactor biosynthesis: 1, 1
- pyruvate fermentation to acetate and lactate I: 1, 5
- methylerythritol phosphate pathway I: 1, 1
- superpathway of fucose and rhamnose degradation: 1, 1
- lipoate biosynthesis and incorporation III (Bacillus): 1, 1
- glycogen degradation I: 1, 1
- Lysine degradation: 1, 0
- Tryptophan metabolism: 1, 0
- L-lysine degradation VII: 1, 0
- poly(ribitol phosphate) wall teichoic acid biosynthesis I (B. subtilis): 1, 0
- rubber biosynthesis: 1, 0
- pyridoxal 5'-phosphate biosynthesis II: 1, 0
- mixed acid fermentation: 1, 0
- L-cysteine degradation II: 1, 0

Biomass reaction biomass: 0.00719528 Siroheme + 0.0251172 Phosphatidylglycerol dioctadecanoyl + 0.00309563 Stearoyllipoteichoic acid (n=24), linked, unsubstituted + 0.00719528 Sulfate + 0.00309563 Stearoyllipoteichoic acid (n=24), linked, glucose substituted + 0.0251172 phosphatidylethanolamine dioctadecanoyl + 0.0251172 Stearoylcardiolipin (B. subtilis) + 0.00309563 Stearoyllipoteichoic acid (n=24), linked, N-acetyl-D-glucosamine + 0.00309563 tcam + 0.00719528 Ca2+ + 0.00719528 GSH + 0.00309563 Stearoyllipoteichoic acid (n=24), linked, D-alanine substituted + 0.00719528 Cl- + 0.00719528 Co2+ + 0.0116907 dGTP + 0.00719528 S-Adenosyl-L-methionine + 0.409331 Glycine + 0.176189 L-Phenylalanine + RNA transcription + Protein biosynthesis + 0.161028 L-Proline + 0.00719528 Calomide + 0.00719528 Mn2+ + 0.00719528 Tetrahydrofolate + 0.00719528 FAD + 0.0544956 L-Tryptophan + 0.0151845 TTP + 0.0424026 GTP + 0.00309563 glycerol teichoic acid (n=45), linked, unsubstituted + 0.11104 L-Tyrosine + 0.186842 L-Threonine + 0.267561 L-Alanine + 0.0261242 CTP + 0.261005 L-Glutamine + 41.2914 ATP + 0.00719528 NADP + 0.056954 L-Cysteine + 0.00719528 Fe2+ + 0.00719528 BIOT + 0.193398 L-Arginine + 0.00719528 Heme + 0.00719528 Putrescine + 0.34746 L-Leucine + 0.00719528 UDP-N-acetylglucosamine + 0.00719528 CoA + 0.00719528 ACP + 0.00719528 Spermidine + 0.148326 L-Aspartate + 0.00719528 TPP + 0.00309563 glycerol teichoic acid (n=45), linked, D-ala substituted + 0.00719528 Mg + 0.00309563 Bactoprenyl diphosphate + 0.00719528 NAD + DNA replication + 0.261005 L-Glutamate + 0.00309563 Peptidoglycan polymer (n subunits) + 0.0151845 dATP + 0.00719528 FMN + 0.00719528 K+ + 0.216753 L-Serine + 0.00719528 Zn2+ + 0.00719528 Menaquinone 8 + 0.307716 L-Valine + 0.148326 L-Asparagine + 41.257 H+ + 0.0819482 L-Histidine + 0.113498 L-Methionine + 0.0116907 dCTP + 0.00719528 Riboflavin + 0.270429 L-Isoleucine + 0.0282247 UTP + 0.00719528 5-Methyltetrahydrofolate + 0.00719528 fe3 + 0.323695 L-Lysine + 0.00719528 10-Formyltetrahydrofolate + 0.00309563 glycerol teichoic acid (n=45), linked, glucose substituted + 0.00719528 Ubiquinone-8 + 0.00719528 Cu2+ + 0.00719528 Pyridoxal phosphate + 0.00719528 2-Demethylmenaquinone 8 => 0.00719528 Cobinamide + 0.00719528 Dimethylbenzimidazole + Biomass + 41.2498 Phosphate + 0.00719528 apo-ACP + 41.257 ADP + 0.0123825 Peptidoglycan polymer (n-1 subunits) + 45.354 H2O + 0.184897 PPi